# DNA replication - Chlamydia trachomatis F/SotonF3
KEGG pathway ctrf03030
Organism: Chlamydia trachomatis F/SotonF3 (Prokaryotes > Bacteria > Chlamydiota > Chlamydia)
Genes are placed on KEGG's reference pathway by orthology. The organism may not use every step.
Only part of this genome's gene assignments is listed here.
Class: Genetic Information Processing > Replication and repair

A complex network of interacting proteins and enzymes is required for DNA replication. Generally, DNA replication follows a multistep enzymatic pathway. At the DNA replication fork, a DNA helicase (DnaB or MCM complex) precedes the DNA synthetic machinery and unwinds the duplex parental DNA in cooperation with the SSB or RPA. On the leading strand, replication occurs continuously in a 5 to 3 direction, whereas on the lagging strand, DNA replication occurs discontinuously by synthesis and joining of short Okazaki fragments. In prokaryotes, the leading strand replication apparatus consists of a DNA polymerase (pol III core), a sliding clamp (beta), and a clamp loader (gamma delta complex). The DNA primase (DnaG) is needed to form RNA primers. Normally, during replication of the lagging-strand DNA template, an RNA primer is removed either by an RNase H or by the 5 to 3 exonuclease activity of DNA pol I, and the DNA ligase joins the Okazaki fragments. In eukaryotes, three DNA polymerases (alpha, delta, and epsilon) have been identified. DNA primase forms a permanent complex with DNA polymerase alpha. PCNA and RFC function as a clamp and a clamp loader. FEN 1 and RNase H1 remove the RNA from the Okazaki fragments and DNA ligase I joins the DNA.

Genes:
* SOTONF3_00150: NAD-dependent DNA ligase LigA [K01972; EC 6.5.1.2]
* SOTONF3_00527: replicative DNA helicase [K02314; EC 5.6.2.3]
* SOTONF3_p3: putative helicase, DnaB family [K02314; EC 5.6.2.3]
* SOTONF3_00845: DNA primase [K02316; EC 2.7.7.101]
* SOTONF3_00577: DNA polymerase III subunit alpha [K02337; EC 2.7.7.7]
* SOTONF3_00079: DNA polymerase III subunit beta [K02338; EC 2.7.7.7]
* SOTONF3_00050: hypothetical protein [K02340; EC 2.7.7.7]
* SOTONF3_00270: DNA polymerase III subunit epsilon [K02342; EC 2.7.7.7]
* SOTONF3_00567: DNA polymerase III subunit epsilon [K02342; EC 2.7.7.7]
* SOTONF3_00192: DNA polymerase III subunit delta' [K02343; EC 2.7.7.7]
* SOTONF3_00350: DNA polymerase III subunits gamma and tau [K02343; EC 2.7.7.7]
* SOTONF3_00031: ribonuclease HII [K03470; EC 3.1.26.4]
* SOTONF3_00009: ribonuclease HIII [K03471; EC 3.1.26.4]
